Roseibacterium-elongatum (paromita98/RECONSTRUCTION-OF-GENOME-SCALE-METABOLIC-MODEL), a genome-scale metabolic model of Roseicyclus elongatus: subsystems with one or two reactions (part 1 of 5)

pyruvate fermentation to acetoin III
- H+ + Pyruvate + TPP -> CO2 + 2-Hydroxyethyl-ThPP in the cytosol. pyruvate:thiamin diphosphate acetaldehydetransferase (decarboxylating) (EC 2.2.1.6, 4.1.3.18), encoded by NZ_CP004372_1_2994603_2996321.

acetaldehyde biosynthesis II
- H+ + Pyruvate + TPP -> CO2 + 2-Hydroxyethyl-ThPP in the cytosol. pyruvate:thiamin diphosphate acetaldehydetransferase (decarboxylating) (EC 2.2.1.6, 4.1.3.18), encoded by NZ_CP004372_1_2994603_2996321.

BACTERIOFERRITIN-PWY
- 4 H+ + O2 + 4 Fe2+ -> 2 H2O + 4 fe3 in the cytosol. Fe(II):oxygen oxidoreductase (EC 1.16.3.1), no gene assigned.

arsenite oxidation I (respiratory)
- 4 H+ + O2 + 4 Cytochrome c2+ -> 2 H2O + 4 Cytochrome c3+ in the cytosol. Ferrocytochrome-c:oxygen oxidoreductase (EC 1.9.3.1), encoded by (NZ_CP004372_1_2002897_2001473 or NZ_CP004372_1_2678209_2676494 or NZ_CP004372_1_619699_618104) and NZ_CP004372_1_59273_58467 and (NZ_CP004372_1_618086_617367 or NZ_CP004372_1_61981_61094).

arsenite to oxygen electron transfer (via azurin)
- 4 H+ + O2 + 4 Cytochrome c2+ -> 2 H2O + 4 Cytochrome c3+ in the cytosol. Ferrocytochrome-c:oxygen oxidoreductase (EC 1.9.3.1), encoded by (NZ_CP004372_1_2002897_2001473 or NZ_CP004372_1_2678209_2676494 or NZ_CP004372_1_619699_618104) and NZ_CP004372_1_59273_58467 and (NZ_CP004372_1_618086_617367 or NZ_CP004372_1_61981_61094).

NADPH to cytochrome c oxidase via plastocyanin
- 4 H+ + O2 + 4 Cytochrome c2+ -> 2 H2O + 4 Cytochrome c3+ in the cytosol. Ferrocytochrome-c:oxygen oxidoreductase (EC 1.9.3.1), encoded by (NZ_CP004372_1_2002897_2001473 or NZ_CP004372_1_2678209_2676494 or NZ_CP004372_1_619699_618104) and NZ_CP004372_1_59273_58467 and (NZ_CP004372_1_618086_617367 or NZ_CP004372_1_61981_61094).

dipyrromethane cofactor biosynthesis
- H2O + 4 Porphobilinogen -> 4 NH3 + Hydroxymethylbilane in the cytosol. porphobilinogen:(4-[2-carboxyethyl]-3-[carboxymethyl]pyrrol-2-yl)methyltransferase (hydrolysing) (EC 2.5.1.61, 4.3.1.8), encoded by NZ_CP004372_1_606663_605779.

PWY2B4Q-9
- H2O + ATP -> Phosphate + H+ + ADP in the cytosol. ATP phosphohydrolase (protein-secreting) (EC 7.1.2.2, 3.6.3.14), encoded by NZ_CP004372_1_1868873_1870408 or NZ_CP004372_1_2251931_2252971 or NZ_CP004372_1_2356449_2355784 or NZ_CP004372_1_2799823_2800569 or NZ_CP004372_1_2938859_2937786.

arsenate detoxification III (mycothiol)
- H2O + ATP -> Phosphate + H+ + ADP in the cytosol. ATP phosphohydrolase (protein-secreting) (EC 7.1.2.2, 3.6.3.14), encoded by NZ_CP004372_1_1868873_1870408 or NZ_CP004372_1_2251931_2252971 or NZ_CP004372_1_2356449_2355784 or NZ_CP004372_1_2799823_2800569 or NZ_CP004372_1_2938859_2937786.
- H2O [cytosol] + ATP [cytosol] + fe3 [extracellular space] -> Phosphate [cytosol] + H+ [cytosol] + fe3 [cytosol] + ADP [cytosol]. ATP phosphohydrolase (ferric-ion-transporting) (EC 3.6.3.30, 7.2.2.e), encoded by NZ_CP004372_1_1218121_1216604 or NZ_CP004372_1_1272851_1271970 or NZ_CP004372_1_141053_140028 or NZ_CP004372_1_1663570_1661729 or NZ_CP004372_1_166885_165533 or NZ_CP004372_1_2008251_2009174 or NZ_CP004372_1_2040220_2039528 or NZ_CP004372_1_209153_208107 or NZ_CP004372_1_2155209_2155901 or NZ_CP004372_1_3472449_3470740 or NZ_CP004372_1_597142_594761 or NZ_CP004372_1_867037_867612.

oleandomycin activation/inactivation
- H2O + ATP -> Phosphate + H+ + ADP in the cytosol. ATP phosphohydrolase (protein-secreting) (EC 7.1.2.2, 3.6.3.14), encoded by NZ_CP004372_1_1868873_1870408 or NZ_CP004372_1_2251931_2252971 or NZ_CP004372_1_2356449_2355784 or NZ_CP004372_1_2799823_2800569 or NZ_CP004372_1_2938859_2937786.

poly(ribitol phosphate) wall teichoic acid biosynthesis I (B. subtilis)
- H2O + ATP -> Phosphate + H+ + ADP in the cytosol. ATP phosphohydrolase (protein-secreting) (EC 7.1.2.2, 3.6.3.14), encoded by NZ_CP004372_1_1868873_1870408 or NZ_CP004372_1_2251931_2252971 or NZ_CP004372_1_2356449_2355784 or NZ_CP004372_1_2799823_2800569 or NZ_CP004372_1_2938859_2937786.

poly(ribitol phosphate) wall teichoic acid biosynthesis II (S. aureus)
- H2O + ATP -> Phosphate + H+ + ADP in the cytosol. ATP phosphohydrolase (protein-secreting) (EC 7.1.2.2, 3.6.3.14), encoded by NZ_CP004372_1_1868873_1870408 or NZ_CP004372_1_2251931_2252971 or NZ_CP004372_1_2356449_2355784 or NZ_CP004372_1_2799823_2800569 or NZ_CP004372_1_2938859_2937786.

poly(3-O-beta-D-glucopyranosyl-N-acetylgalactosamine 1-phosphate) wall teichoic acid biosynthesis
- H2O + ATP -> Phosphate + H+ + ADP in the cytosol. ATP phosphohydrolase (protein-secreting) (EC 7.1.2.2, 3.6.3.14), encoded by NZ_CP004372_1_1868873_1870408 or NZ_CP004372_1_2251931_2252971 or NZ_CP004372_1_2356449_2355784 or NZ_CP004372_1_2799823_2800569 or NZ_CP004372_1_2938859_2937786.

arsenate detoxification II
- H2O + ATP -> Phosphate + H+ + ADP in the cytosol. ATP phosphohydrolase (protein-secreting) (EC 7.1.2.2, 3.6.3.14), encoded by NZ_CP004372_1_1868873_1870408 or NZ_CP004372_1_2251931_2252971 or NZ_CP004372_1_2356449_2355784 or NZ_CP004372_1_2799823_2800569 or NZ_CP004372_1_2938859_2937786.
- H2O [cytosol] + ATP [cytosol] + fe3 [extracellular space] -> Phosphate [cytosol] + H+ [cytosol] + fe3 [cytosol] + ADP [cytosol]. ATP phosphohydrolase (ferric-ion-transporting) (EC 3.6.3.30, 7.2.2.e), encoded by NZ_CP004372_1_1218121_1216604 or NZ_CP004372_1_1272851_1271970 or NZ_CP004372_1_141053_140028 or NZ_CP004372_1_1663570_1661729 or NZ_CP004372_1_166885_165533 or NZ_CP004372_1_2008251_2009174 or NZ_CP004372_1_2040220_2039528 or NZ_CP004372_1_209153_208107 or NZ_CP004372_1_2155209_2155901 or NZ_CP004372_1_3472449_3470740 or NZ_CP004372_1_597142_594761 or NZ_CP004372_1_867037_867612.

roxarsone degradation I
- H2O + ATP -> Phosphate + H+ + ADP in the cytosol. ATP phosphohydrolase (protein-secreting) (EC 7.1.2.2, 3.6.3.14), encoded by NZ_CP004372_1_1868873_1870408 or NZ_CP004372_1_2251931_2252971 or NZ_CP004372_1_2356449_2355784 or NZ_CP004372_1_2799823_2800569 or NZ_CP004372_1_2938859_2937786.
- H2O [cytosol] + ATP [cytosol] + fe3 [extracellular space] -> Phosphate [cytosol] + H+ [cytosol] + fe3 [cytosol] + ADP [cytosol]. ATP phosphohydrolase (ferric-ion-transporting) (EC 3.6.3.30, 7.2.2.e), encoded by NZ_CP004372_1_1218121_1216604 or NZ_CP004372_1_1272851_1271970 or NZ_CP004372_1_141053_140028 or NZ_CP004372_1_1663570_1661729 or NZ_CP004372_1_166885_165533 or NZ_CP004372_1_2008251_2009174 or NZ_CP004372_1_2040220_2039528 or NZ_CP004372_1_209153_208107 or NZ_CP004372_1_2155209_2155901 or NZ_CP004372_1_3472449_3470740 or NZ_CP004372_1_597142_594761 or NZ_CP004372_1_867037_867612.

PWY-8421
- H2O + ATP -> Phosphate + H+ + ADP in the cytosol. ATP phosphohydrolase (protein-secreting) (EC 7.1.2.2, 3.6.3.14), encoded by NZ_CP004372_1_1868873_1870408 or NZ_CP004372_1_2251931_2252971 or NZ_CP004372_1_2356449_2355784 or NZ_CP004372_1_2799823_2800569 or NZ_CP004372_1_2938859_2937786.

PWY-8422
- H2O + ATP -> Phosphate + H+ + ADP in the cytosol. ATP phosphohydrolase (protein-secreting) (EC 7.1.2.2, 3.6.3.14), encoded by NZ_CP004372_1_1868873_1870408 or NZ_CP004372_1_2251931_2252971 or NZ_CP004372_1_2356449_2355784 or NZ_CP004372_1_2799823_2800569 or NZ_CP004372_1_2938859_2937786.

PWY-8423
- H2O + ATP -> Phosphate + H+ + ADP in the cytosol. ATP phosphohydrolase (protein-secreting) (EC 7.1.2.2, 3.6.3.14), encoded by NZ_CP004372_1_1868873_1870408 or NZ_CP004372_1_2251931_2252971 or NZ_CP004372_1_2356449_2355784 or NZ_CP004372_1_2799823_2800569 or NZ_CP004372_1_2938859_2937786.

poly(glycerol phosphate) wall teichoic acid biosynthesis
- H2O + ATP -> Phosphate + H+ + ADP in the cytosol. ATP phosphohydrolase (protein-secreting) (EC 7.1.2.2, 3.6.3.14), encoded by NZ_CP004372_1_1868873_1870408 or NZ_CP004372_1_2251931_2252971 or NZ_CP004372_1_2356449_2355784 or NZ_CP004372_1_2799823_2800569 or NZ_CP004372_1_2938859_2937786.

PI-ABC-TRANS
- H2O + ATP -> Phosphate + H+ + ADP in the cytosol. ATP phosphohydrolase (protein-secreting) (EC 7.1.2.2, 3.6.3.14), encoded by NZ_CP004372_1_1868873_1870408 or NZ_CP004372_1_2251931_2252971 or NZ_CP004372_1_2356449_2355784 or NZ_CP004372_1_2799823_2800569 or NZ_CP004372_1_2938859_2937786.
- H2O [cytosol] + ATP [cytosol] + Phosphate [extracellular space] -> 2 Phosphate [cytosol] + H+ [cytosol] + ADP [cytosol]. phosphate-transporting ATPase (EC 7.3.2.1, 3.6.3.27), encoded by NZ_CP004372_1_1272851_1271781 or NZ_CP004372_1_2356449_2355784 or NZ_CP004372_1_2380968_2379979 or NZ_CP004372_1_2799823_2800569 or NZ_CP004372_1_3344789_3346021.

NA-F0F1ATPSYN
- H2O + ATP -> Phosphate + H+ + ADP in the cytosol. ATP phosphohydrolase (protein-secreting) (EC 7.1.2.2, 3.6.3.14), encoded by NZ_CP004372_1_1868873_1870408 or NZ_CP004372_1_2251931_2252971 or NZ_CP004372_1_2356449_2355784 or NZ_CP004372_1_2799823_2800569 or NZ_CP004372_1_2938859_2937786.
- Phosphate [cytosol] + H+ [cytosol] + ADP [cytosol] + 4 Na+ [extracellular space] -> H2O [cytosol] + ATP [cytosol] + 4 Na+ [cytosol]. Na+ F1FO ATP synthase (EC 7.2.2.1, 3.6.3.15), encoded by NZ_CP004372_1_1868873_1870408 and NZ_CP004372_1_1871910_1873283.

iron reduction and absorption
- 2 fe3 + NADH -> H+ + 2 Fe2+ + NAD in the cytosol. Fe2+:NAD+ oxidoreductase (EC 1.16.1.7), no gene assigned.

L-glutamate biosynthesis IV
- NAD + 2 L-Glutamate <-> H+ + NADH + 2-Oxoglutarate + L-Glutamine in the cytosol. L-glutamate:NAD+ oxidoreductase (transaminating) (EC 1.4.1.14), encoded by NZ_CP004372_1_1006310_1001895 and (NZ_CP004372_1_1009599_1008208 or NZ_CP004372_1_3245687_3244368).

glutathione-peroxide redox reactions
- NAD + 2 GSH <-> H+ + NADH + Oxidized glutathione in the cytosol. glutathione:NAD+ oxidoreductase (EC 1.8.1.7, 1.6.4.2), encoded by NZ_CP004372_1_82952_81501.
- 2 GSH + NADP <-> H+ + Oxidized glutathione + NADPH in the cytosol. glutathione:NADP+ oxidoreductase (EC 1.8.1.7, 1.6.4.2), encoded by NZ_CP004372_1_82952_81501.

L-glutamine degradation II
- H+ + 2-Oxoglutarate + L-Glutamine + NADPH -> 2 L-Glutamate + NADP in the cytosol. L-Glutamate:NADP+ oxidoreductase (transaminating) (EC 1.4.1.13, 2.6.1.53), encoded by NZ_CP004372_1_1006310_1001895 and (NZ_CP004372_1_1009599_1008208 or NZ_CP004372_1_3245687_3244368).

urea degradation II
- H2O + 2 H+ + Urea -> CO2 + 2 NH3 in the cytosol. Urea amidohydrolase (EC 3.5.1.5), encoded by NZ_CP004372_1_2407296_2409002.

cyanate degradation
- H+ + H2CO3 <-> H2O + CO2 in the cytosol. carbonate hydro-lyase (carbon-dioxide-forming) (EC 4.2.1.1), encoded by NZ_CP004372_1_155783_154467 and (NZ_CP004372_1_160980_160054 or NZ_CP004372_1_16358_15486) and (NZ_CP004372_1_172211_171033 or NZ_CP004372_1_22483_20753).

CO2 fixation into oxaloacetate (anaplerotic)
- H+ + H2CO3 <-> H2O + CO2 in the cytosol. carbonate hydro-lyase (carbon-dioxide-forming) (EC 4.2.1.1), encoded by NZ_CP004372_1_155783_154467 and (NZ_CP004372_1_160980_160054 or NZ_CP004372_1_16358_15486) and (NZ_CP004372_1_172211_171033 or NZ_CP004372_1_22483_20753).
- H2O + CO2 + Phosphoenolpyruvate -> Phosphate + H+ + Oxaloacetate in the cytosol. phosphate:oxaloacetate carboxy-lyase (adding phosphate;phosphoenolpyruvate-forming) (EC 4.1.1.31), encoded by NZ_CP004372_1_3031304_3028776.

NAD biosynthesis III (from nicotinamide)
- ATP + Nicotinamide ribonucleotide <-> PPi + NAD in the cytosol. ATP:nicotinamide-nucleotide adenylyltransferase (EC 2.7.7.18), encoded by NZ_CP004372_1_460495_459938.
- ATP + Nicotinate ribonucleotide <-> PPi + Deamido-NAD in the cytosol. ATP:nicotinamide-nucleotide adenylyltransferase (EC 2.7.7.18), encoded by NZ_CP004372_1_460495_459938.

guadinomine B biosynthesis
- H2O + CO2 + NH3 + 2 ATP -> Phosphate + 3 H+ + 2 ADP + Carbamoylphosphate in the cytosol. Carbon-dioxide:ammonia ligase (ADP-forming,carbamate-phosphorylating) (EC 6.3.4.16, 2.7.2.5), encoded by NZ_CP004372_1_249061_252384.

flavin biosynthesis IV (mammalian)
- Riboflavin + ATP -> H+ + ADP + FMN in the cytosol. ATP:riboflavin 5'-phosphotransferase (EC 2.7.1.26), no gene assigned.
- ATP + FMN <-> PPi + FAD in the cytosol. ATP:FMN adenylyltransferase (EC 2.7.7.2), no gene assigned.

ethylene biosynthesis I (plants)
- H2O + ATP + L-Methionine -> PPi + Phosphate + H+ + S-Adenosyl-L-methionine in the cytosol. ATP:L-methionine S-adenosyltransferase (EC 2.5.1.6, 2.4.2.13), encoded by NZ_CP004372_1_1597387_1598565.
- H2O + ATP + Selenomethionine -> PPi + Phosphate + H+ + Se-Adenosylselenomethionine in the cytosol. ATP:L-selenomethione S-adenosyltransferase (EC 2.5.1.6, 2.4.2.13), encoded by NZ_CP004372_1_1597387_1598565.

L-methionine degradation I (to L-homocysteine)
- H2O + ATP + L-Methionine -> PPi + Phosphate + H+ + S-Adenosyl-L-methionine in the cytosol. ATP:L-methionine S-adenosyltransferase (EC 2.5.1.6, 2.4.2.13), encoded by NZ_CP004372_1_1597387_1598565.
- H2O + ATP + Selenomethionine -> PPi + Phosphate + H+ + Se-Adenosylselenomethionine in the cytosol. ATP:L-selenomethione S-adenosyltransferase (EC 2.5.1.6, 2.4.2.13), encoded by NZ_CP004372_1_1597387_1598565.

2'-deoxymugineic acid phytosiderophore biosynthesis
- H2O + ATP + L-Methionine -> PPi + Phosphate + H+ + S-Adenosyl-L-methionine in the cytosol. ATP:L-methionine S-adenosyltransferase (EC 2.5.1.6, 2.4.2.13), encoded by NZ_CP004372_1_1597387_1598565.
- H2O + ATP + Selenomethionine -> PPi + Phosphate + H+ + Se-Adenosylselenomethionine in the cytosol. ATP:L-selenomethione S-adenosyltransferase (EC 2.5.1.6, 2.4.2.13), encoded by NZ_CP004372_1_1597387_1598565.

S-adenosyl-L-methionine biosynthesis
- H2O + ATP + L-Methionine -> PPi + Phosphate + H+ + S-Adenosyl-L-methionine in the cytosol. ATP:L-methionine S-adenosyltransferase (EC 2.5.1.6, 2.4.2.13), encoded by NZ_CP004372_1_1597387_1598565.
- H2O + ATP + Selenomethionine -> PPi + Phosphate + H+ + Se-Adenosylselenomethionine in the cytosol. ATP:L-selenomethione S-adenosyltransferase (EC 2.5.1.6, 2.4.2.13), encoded by NZ_CP004372_1_1597387_1598565.

spermine biosynthesis
- H+ + S-Adenosyl-L-methionine -> CO2 + S-Adenosylmethioninamine in the cytosol. S-adenosyl-L-methionine carboxy-lyase [(5-deoxy-5-adenosyl)(3-aminopropyl)methylsulfonium-forming] (EC 4.1.1.50), no gene assigned.
- S-Adenosylmethioninamine + Spermidine <-> H+ + 5-Methylthioadenosine + Spermine in the cytosol. S-adenosylmethioninamine:spermidine 3-aminopropyltransferase (EC 2.5.1.16), encoded by NZ_CP004372_1_2624018_2623209.

aminopropylcadaverine biosynthesis
- H+ + S-Adenosyl-L-methionine -> CO2 + S-Adenosylmethioninamine in the cytosol. S-adenosyl-L-methionine carboxy-lyase [(5-deoxy-5-adenosyl)(3-aminopropyl)methylsulfonium-forming] (EC 4.1.1.50), no gene assigned.
- H+ + L-Lysine -> CO2 + Cadaverine in the cytosol. L-lysine carboxy-lyase (cadaverine-forming) (EC 4.1.1.18), no gene assigned.

spermidine biosynthesis III
- H+ + S-Adenosyl-L-methionine -> CO2 + S-Adenosylmethioninamine in the cytosol. S-adenosyl-L-methionine carboxy-lyase [(5-deoxy-5-adenosyl)(3-aminopropyl)methylsulfonium-forming] (EC 4.1.1.50), no gene assigned.

adenosine nucleotides degradation III
- H2O + AMP -> ribose-5-phosphate + Adenine in the cytosol. AMP phosphoribohydrolase (EC 3.2.2.4), encoded by NZ_CP004372_1_879261_878149.
- H2O + AMP -> Adenine + alpha-D-Ribose 5-phosphate in the cytosol. AMP phosphoribohydrolase (EC 3.2.2.4), encoded by NZ_CP004372_1_879261_878149.

L-lactaldehyde degradation (aerobic)
- H2O + NAD + 2-Oxopropanal -> 2 H+ + Pyruvate + NADH in the cytosol. Pyruvaldehyde:NAD+ oxidoreductase (EC 1.2.1.22), encoded by NZ_CP004372_1_1262262_1260847 or NZ_CP004372_1_1632611_1631493 or NZ_CP004372_1_2198498_2197077 or NZ_CP004372_1_3537424_3536006 or NZ_CP004372_1_561563_560139 or NZ_CP004372_1_776122_774692.
- H2O + NAD + L-Lactaldehyde -> 2 H+ + NADH + L-Lactate in the cytosol. (S)-lactaldehyde:NAD+ oxidoreductase (EC 1.2.1.21), encoded by NZ_CP004372_1_1262262_1260847 or NZ_CP004372_1_1632611_1631493 or NZ_CP004372_1_2198498_2197077 or NZ_CP004372_1_3537424_3536006 or NZ_CP004372_1_561563_560139 or NZ_CP004372_1_776122_774692.

methylglyoxal degradation VII
- H2O + NAD + 2-Oxopropanal -> 2 H+ + Pyruvate + NADH in the cytosol. Pyruvaldehyde:NAD+ oxidoreductase (EC 1.2.1.22), encoded by NZ_CP004372_1_1262262_1260847 or NZ_CP004372_1_1632611_1631493 or NZ_CP004372_1_2198498_2197077 or NZ_CP004372_1_3537424_3536006 or NZ_CP004372_1_561563_560139 or NZ_CP004372_1_776122_774692.
- H2O + NAD + D-Lactaldehyde -> 2 H+ + NADH + D-Lactate in the cytosol. (R)-Lactaldehyde:NAD+ 2-oxidoreductase (EC 1.2.1.47), encoded by NZ_CP004372_1_1632611_1631493 or NZ_CP004372_1_2198498_2197077 or NZ_CP004372_1_561563_560139 or NZ_CP004372_1_776110_774680.

L-malate degradation II
- NAD + L-Malate -> CO2 + Pyruvate + NADH in the cytosol. (S)-malate:NAD+ oxidoreductase (decarboxylating) (EC 1.1.1.38), encoded by NZ_CP004372_1_1037305_1036064.
- H+ + Oxaloacetate -> CO2 + Pyruvate in the cytosol. oxaloacetate carboxy-lyase (pyruvate-forming) (EC 1.1.1.40), encoded by NZ_CP004372_1_3317902_3321339 or NZ_CP004372_1_1037305_1036064 or NZ_CP004372_1_3520757_3519615.

D-malate degradation
- NAD + D-Malate -> CO2 + Pyruvate + NADH in the cytosol. (R)-Malate:NAD+ oxidoreductase (decarboxylating) (EC 1.1.1.83), encoded by NZ_CP004372_1_2514005_2515063.

L-threonine degradation I
- L-Serine -> Pyruvate + NH3 in the cytosol. L-serine ammonia-lyase (EC 4.3.1.17, 4.2.1.13), no gene assigned.
- L-Threonine -> NH3 + 2-Oxobutyrate in the cytosol. L-threonine ammonia-lyase (2-oxobutanoate-forming) (EC 4.3.1.19, 4.2.1.16), encoded by NZ_CP004372_1_1139499_1140656.

2-aminoethylphosphonate degradation I
- NAD + CoA + Acetaldehyde <-> H+ + NADH + Acetyl-CoA in the cytosol. acetaldehyde:NAD+ oxidoreductase (CoA-acetylating) (EC 1.2.1.10), no gene assigned.
- NAD + CoA + Butanal <-> H+ + NADH + Butyryl-CoA in the cytosol. butanal:NAD+ oxidoreductase (CoA-acylating) (EC 1.2.1.10), no gene assigned.

2-hydroxypenta-2,4-dienoate degradation
- NAD + CoA + Acetaldehyde <-> H+ + NADH + Acetyl-CoA in the cytosol. acetaldehyde:NAD+ oxidoreductase (CoA-acetylating) (EC 1.2.1.10), no gene assigned.
- NAD + CoA + Butanal <-> H+ + NADH + Butyryl-CoA in the cytosol. butanal:NAD+ oxidoreductase (CoA-acylating) (EC 1.2.1.10), no gene assigned.

triethylamine degradation
- NAD + CoA + Acetaldehyde <-> H+ + NADH + Acetyl-CoA in the cytosol. acetaldehyde:NAD+ oxidoreductase (CoA-acetylating) (EC 1.2.1.10), no gene assigned.
- NAD + CoA + Butanal <-> H+ + NADH + Butyryl-CoA in the cytosol. butanal:NAD+ oxidoreductase (CoA-acylating) (EC 1.2.1.10), no gene assigned.

sulfoacetaldehyde degradation IV
- NAD + CoA + Acetaldehyde <-> H+ + NADH + Acetyl-CoA in the cytosol. acetaldehyde:NAD+ oxidoreductase (CoA-acetylating) (EC 1.2.1.10), no gene assigned.
- NAD + CoA + Butanal <-> H+ + NADH + Butyryl-CoA in the cytosol. butanal:NAD+ oxidoreductase (CoA-acylating) (EC 1.2.1.10), no gene assigned.

acetate and ATP formation from acetyl-CoA I
- Phosphate + Acetyl-CoA <-> CoA + Acetylphosphate in the cytosol. acetyl-CoA:phosphate acetyltransferase (EC 2.3.1.8), no gene assigned.
- ATP + Acetate <-> ADP + Acetylphosphate in the cytosol. ATP:acetate phosphotransferase (EC 2.7.2.15, 2.7.2.1), no gene assigned.

sulfoacetaldehyde degradation I
- Phosphate + Acetyl-CoA <-> CoA + Acetylphosphate in the cytosol. acetyl-CoA:phosphate acetyltransferase (EC 2.3.1.8), no gene assigned.
- Phosphate + Sulfoacetaldehyde -> Acetylphosphate + Sulfite in the cytosol. acetyl-phosphate:sulfite S-acetyltransferase (acyl-phosphate hydrolysing, 2-oxoethyl-forming) (EC 2.3.3.15, 4.4.1.12), encoded by NZ_CP004372_1_2994582_2996249.

pyruvate fermentation to acetate II
- Phosphate + Acetyl-CoA <-> CoA + Acetylphosphate in the cytosol. acetyl-CoA:phosphate acetyltransferase (EC 2.3.1.8), no gene assigned.
- ATP + Acetate <-> ADP + Acetylphosphate in the cytosol. ATP:acetate phosphotransferase (EC 2.7.2.15, 2.7.2.1), no gene assigned.

sulfolactate degradation II
- Phosphate + Acetyl-CoA <-> CoA + Acetylphosphate in the cytosol. acetyl-CoA:phosphate acetyltransferase (EC 2.3.1.8), no gene assigned.
- Phosphate + Sulfoacetaldehyde -> Acetylphosphate + Sulfite in the cytosol. acetyl-phosphate:sulfite S-acetyltransferase (acyl-phosphate hydrolysing, 2-oxoethyl-forming) (EC 2.3.3.15, 4.4.1.12), encoded by NZ_CP004372_1_2994582_2996249.

L-glutamate degradation I
- H2O + NAD + L-Glutamate <-> H+ + NH3 + NADH + 2-Oxoglutarate in the cytosol. L-Glutamate:NAD+ oxidoreductase (deaminating) (EC 1.4.1.2), no gene assigned.

L-glutamate biosynthesis II
- H2O + NAD + L-Glutamate <-> H+ + NH3 + NADH + 2-Oxoglutarate in the cytosol. L-Glutamate:NAD+ oxidoreductase (deaminating) (EC 1.4.1.2), no gene assigned.
- H2O + L-Glutamate + NADP <-> H+ + NH3 + 2-Oxoglutarate + NADPH in the cytosol. L-Glutamate:NADP+ oxidoreductase (deaminating) (EC 1.4.1.4), encoded by NZ_CP004372_1_1006310_1001895 and (NZ_CP004372_1_1009599_1008208 or NZ_CP004372_1_3245687_3244368).

L-glutamate degradation X
- H2O + NAD + L-Glutamate <-> H+ + NH3 + NADH + 2-Oxoglutarate in the cytosol. L-Glutamate:NAD+ oxidoreductase (deaminating) (EC 1.4.1.2), no gene assigned.
- H2O + L-Glutamate + NADP <-> H+ + NH3 + 2-Oxoglutarate + NADPH in the cytosol. L-Glutamate:NADP+ oxidoreductase (deaminating) (EC 1.4.1.4), encoded by NZ_CP004372_1_1006310_1001895 and (NZ_CP004372_1_1009599_1008208 or NZ_CP004372_1_3245687_3244368).

ethene biosynthesis IV (engineered)
- H2O + NAD + L-Glutamate <-> H+ + NH3 + NADH + 2-Oxoglutarate in the cytosol. L-Glutamate:NAD+ oxidoreductase (deaminating) (EC 1.4.1.2), no gene assigned.

L-glutamate biosynthesis III
- H2O + L-Glutamate + NADP <-> H+ + NH3 + 2-Oxoglutarate + NADPH in the cytosol. L-Glutamate:NADP+ oxidoreductase (deaminating) (EC 1.4.1.4), encoded by NZ_CP004372_1_1006310_1001895 and (NZ_CP004372_1_1009599_1008208 or NZ_CP004372_1_3245687_3244368).

L-glutamine degradation I
- H2O + L-Glutamine -> NH3 + L-Glutamate in the cytosol. L-Glutamine amidohydrolase (EC 3.5.1.38, 3.5.1.2), encoded by NZ_CP004372_1_2469494_2470129.
- H2O + D-Glutamine -> NH3 + D-Glutamate in the cytosol. D-Glutamine amidohydrolase (EC 3.5.1.38, 3.5.1.2), encoded by NZ_CP004372_1_2469494_2470129.

L-glutamate biosynthesis I
- H2O + L-Glutamine -> NH3 + L-Glutamate in the cytosol. L-Glutamine amidohydrolase (EC 3.5.1.38, 3.5.1.2), encoded by NZ_CP004372_1_2469494_2470129.
- H2O + D-Glutamine -> NH3 + D-Glutamate in the cytosol. D-Glutamine amidohydrolase (EC 3.5.1.38, 3.5.1.2), encoded by NZ_CP004372_1_2469494_2470129.

L-alanine degradation III
- 2-Oxoglutarate + L-Alanine <-> Pyruvate + L-Glutamate in the cytosol. L-Alanine:2-oxoglutarate aminotransferase (EC 2.6.1.2), no gene assigned.

L-alanine biosynthesis II
- 2-Oxoglutarate + L-Alanine <-> Pyruvate + L-Glutamate in the cytosol. L-Alanine:2-oxoglutarate aminotransferase (EC 2.6.1.2), no gene assigned.

L-arabinose degradation III
- H2O + NADP + 2,5-Dioxopentanoate <-> 2 H+ + 2-Oxoglutarate + NADPH in the cytosol. 2,5-dioxopentanoate:NADP+ 5-oxidoreductase (EC 1.2.1.3, 1.1.1.70), encoded by NZ_CP004372_1_1262271_1260901 or NZ_CP004372_1_2198519_2197092 or NZ_CP004372_1_3537424_3536006 or NZ_CP004372_1_561584_560139 or NZ_CP004372_1_776110_774680.

D-arabinose degradation III
- H2O + NADP + 2,5-Dioxopentanoate <-> 2 H+ + 2-Oxoglutarate + NADPH in the cytosol. 2,5-dioxopentanoate:NADP+ 5-oxidoreductase (EC 1.2.1.3, 1.1.1.70), encoded by NZ_CP004372_1_1262271_1260901 or NZ_CP004372_1_2198519_2197092 or NZ_CP004372_1_3537424_3536006 or NZ_CP004372_1_561584_560139 or NZ_CP004372_1_776110_774680.

D-galacturonate degradation II
- H+ + 5-Dehydro-4-deoxy-D-glucarate -> H2O + CO2 + 2,5-Dioxopentanoate in the cytosol. 5-Dehydro-4-deoxy-D-glucarate hydro-lyase (decarboxylating) (EC 4.2.1.41), no gene assigned.
- H2O + NADP + 2,5-Dioxopentanoate <-> 2 H+ + 2-Oxoglutarate + NADPH in the cytosol. 2,5-dioxopentanoate:NADP+ 5-oxidoreductase (EC 1.2.1.3, 1.1.1.70), encoded by NZ_CP004372_1_1262271_1260901 or NZ_CP004372_1_2198519_2197092 or NZ_CP004372_1_3537424_3536006 or NZ_CP004372_1_561584_560139 or NZ_CP004372_1_776110_774680.

D-glucarate degradation II
- H+ + 5-Dehydro-4-deoxy-D-glucarate -> H2O + CO2 + 2,5-Dioxopentanoate in the cytosol. 5-Dehydro-4-deoxy-D-glucarate hydro-lyase (decarboxylating) (EC 4.2.1.41), no gene assigned.
- H2O + NADP + 2,5-Dioxopentanoate <-> 2 H+ + 2-Oxoglutarate + NADPH in the cytosol. 2,5-dioxopentanoate:NADP+ 5-oxidoreductase (EC 1.2.1.3, 1.1.1.70), encoded by NZ_CP004372_1_1262271_1260901 or NZ_CP004372_1_2198519_2197092 or NZ_CP004372_1_3537424_3536006 or NZ_CP004372_1_561584_560139 or NZ_CP004372_1_776110_774680.

D-glucuronate degradation II
- H+ + 5-Dehydro-4-deoxy-D-glucarate -> H2O + CO2 + 2,5-Dioxopentanoate in the cytosol. 5-Dehydro-4-deoxy-D-glucarate hydro-lyase (decarboxylating) (EC 4.2.1.41), no gene assigned.
- H2O + NADP + 2,5-Dioxopentanoate <-> 2 H+ + 2-Oxoglutarate + NADPH in the cytosol. 2,5-dioxopentanoate:NADP+ 5-oxidoreductase (EC 1.2.1.3, 1.1.1.70), encoded by NZ_CP004372_1_1262271_1260901 or NZ_CP004372_1_2198519_2197092 or NZ_CP004372_1_3537424_3536006 or NZ_CP004372_1_561584_560139 or NZ_CP004372_1_776110_774680.

D-xylose degradation III
- H2O + NADP + 2,5-Dioxopentanoate <-> 2 H+ + 2-Oxoglutarate + NADPH in the cytosol. 2,5-dioxopentanoate:NADP+ 5-oxidoreductase (EC 1.2.1.3, 1.1.1.70), encoded by NZ_CP004372_1_1262271_1260901 or NZ_CP004372_1_2198519_2197092 or NZ_CP004372_1_3537424_3536006 or NZ_CP004372_1_561584_560139 or NZ_CP004372_1_776110_774680.

L-lyxonate degradation
- H2O + NADP + 2,5-Dioxopentanoate <-> 2 H+ + 2-Oxoglutarate + NADPH in the cytosol. 2,5-dioxopentanoate:NADP+ 5-oxidoreductase (EC 1.2.1.3, 1.1.1.70), encoded by NZ_CP004372_1_1262271_1260901 or NZ_CP004372_1_2198519_2197092 or NZ_CP004372_1_3537424_3536006 or NZ_CP004372_1_561584_560139 or NZ_CP004372_1_776110_774680.

D-xylose degradation V
- H2O + NADP + 2,5-Dioxopentanoate <-> 2 H+ + 2-Oxoglutarate + NADPH in the cytosol. 2,5-dioxopentanoate:NADP+ 5-oxidoreductase (EC 1.2.1.3, 1.1.1.70), encoded by NZ_CP004372_1_1262271_1260901 or NZ_CP004372_1_2198519_2197092 or NZ_CP004372_1_3537424_3536006 or NZ_CP004372_1_561584_560139 or NZ_CP004372_1_776110_774680.

FeMo cofactor biosynthesis
- H+ + CoA + Homocitrate <-> H2O + 2-Oxoglutarate + Acetyl-CoA in the cytosol. acetyl-CoA:2-oxoglutarate C-acetyltransferase (thioester-hydrolysing, carboxymethyl forming) (EC 2.3.3.14, 4.1.3.21), no gene assigned.

oxalate degradation IV
- 2 H+ + O2 + Oxalate -> 2 CO2 + H2O2 in the cytosol. oxalate:oxygen oxidoreductase (EC 1.2.3.4), encoded by NZ_CP004372_1_1871895_1873280.

UDP-alpha-D-glucuronate biosynthesis (from UDP-glucose)
- H2O + 2 NAD + UDP-glucose <-> 3 H+ + 2 NADH + UDPglucuronate in the cytosol. UDP-glucose:NAD+ 6-oxidoreductase (EC 1.1.1.22), encoded by NZ_CP004372_1_1145505_1144192 or NZ_CP004372_1_1335380_1336681.

teichuronic acid biosynthesis (B. subtilis 168)
- H2O + 2 NAD + UDP-glucose <-> 3 H+ + 2 NADH + UDPglucuronate in the cytosol. UDP-glucose:NAD+ 6-oxidoreductase (EC 1.1.1.22), encoded by NZ_CP004372_1_1145505_1144192 or NZ_CP004372_1_1335380_1336681.
- UDP-N-acetylglucosamine <-> UDP-N-acetyl-D-galactosamine in the cytosol. UDP-N-acetyl-D-glucosamine 4-epimerase (EC 5.1.3.2), encoded by NZ_CP004372_1_1185451_1184456.

glycine degradation (Stickland reaction)
- ATP + Acetate <-> ADP + Acetylphosphate in the cytosol. ATP:acetate phosphotransferase (EC 2.7.2.15, 2.7.2.1), no gene assigned.

citrate degradation
- (3S)-Citryl-CoA <-> H+ + Acetyl-CoA + Oxaloacetate in the cytosol. (3S)-citryl-CoA oxaloacetate-lyase (acetyl-CoA-forming) (EC 4.1.3.34), no gene assigned.
- H+ + O2 + NADH + phenazine-1-carboxylic acid <-> H2O + CO2 + NAD + 1-hydroxyphenazine in the cytosol. 1-hydroxyphenazine synthase (EC 1.14.13.218), encoded by NZ_CP004372_1_1630383_1629646.

glycine biosynthesis III
- Glyoxalate + L-Alanine -> Pyruvate + Glycine in the cytosol. L-Alanine:glyoxylate aminotransferase (EC 2.6.1.44), encoded by NZ_CP004372_1_124737_125885 or NZ_CP004372_1_1703834_1702650 or NZ_CP004372_1_2180685_2181869.

L-alanine degradation IV
- H2O + NAD + L-Alanine -> H+ + Pyruvate + NH3 + NADH in the cytosol. L-Alanine:NAD+ oxidoreductase (deaminating) (EC 1.4.1.1), encoded by NZ_CP004372_1_1429943_1428861.

L-alanine degradation I
- L-Alanine <-> D-Alanine in the cytosol. alanine racemase (EC 5.1.1.10, 5.1.1.1), encoded by NZ_CP004372_1_2399588_2398569.

ansatrienin biosynthesis
- L-Alanine <-> D-Alanine in the cytosol. alanine racemase (EC 5.1.1.10, 5.1.1.1), encoded by NZ_CP004372_1_2399588_2398569.

PWY-8072
- L-Alanine <-> D-Alanine in the cytosol. alanine racemase (EC 5.1.1.10, 5.1.1.1), encoded by NZ_CP004372_1_2399588_2398569.

UDP-N-acetyl-D-galactosamine biosynthesis I
- UDP-N-acetylglucosamine <-> UDP-N-acetyl-D-galactosamine in the cytosol. UDP-N-acetyl-D-glucosamine 4-epimerase (EC 5.1.3.2), encoded by NZ_CP004372_1_1185451_1184456.

6-hydroxymethyl-dihydropterin diphosphate biosynthesis III (Chlamydia)
- 3 H2O + GTP -> PPi + 3 H+ + Formate + 2,5-Diamino-6-(5'-phosphoribosylamino)-4-pyrimidineone in the cytosol. GTP 7,8-8,9-dihydrolase (diphosphate-forming) (EC 3.5.4.25), no gene assigned.
- Dihydroneopterin -> Glycolaldehyde + 6-hydroxymethyl dihydropterin in the cytosol. 2-amino-4-hydroxy-6-(D-erythro-1,2,3-trihydroxypropyl)-7,8-dihydropteridine glycolaldehyde-lyase (EC 4.1.2.25), no gene assigned.

PWY0-1601
- H+ + L-Lysine -> CO2 + Cadaverine in the cytosol. L-lysine carboxy-lyase (cadaverine-forming) (EC 4.1.1.18), no gene assigned.

lupanine biosynthesis
- H+ + L-Lysine -> CO2 + Cadaverine in the cytosol. L-lysine carboxy-lyase (cadaverine-forming) (EC 4.1.1.18), no gene assigned.

desferrioxamine E biosynthesis
- H+ + L-Lysine -> CO2 + Cadaverine in the cytosol. L-lysine carboxy-lyase (cadaverine-forming) (EC 4.1.1.18), no gene assigned.

desferrioxamine B biosynthesis
- H+ + L-Lysine -> CO2 + Cadaverine in the cytosol. L-lysine carboxy-lyase (cadaverine-forming) (EC 4.1.1.18), no gene assigned.

bisucaberin biosynthesis
- H+ + L-Lysine -> CO2 + Cadaverine in the cytosol. L-lysine carboxy-lyase (cadaverine-forming) (EC 4.1.1.18), no gene assigned.

3-dehydroquinate biosynthesis II (archaea)
- ATP + L-Aspartate <-> ADP + 4-Phospho-L-aspartate in the cytosol. ATP:L-aspartate 4-phosphotransferase (EC 2.7.2.4), encoded by NZ_CP004372_1_100145_101353.
- Phosphate + NADP + L-Aspartate4-semialdehyde <-> H+ + NADPH + 4-Phospho-L-aspartate in the cytosol. L-Aspartate-4-semialdehyde:NADP+ oxidoreductase (phosphorylating) (EC 1.2.1.11), encoded by NZ_CP004372_1_1212435_1211443.

spermidine biosynthesis II
- ATP + L-Aspartate <-> ADP + 4-Phospho-L-aspartate in the cytosol. ATP:L-aspartate 4-phosphotransferase (EC 2.7.2.4), encoded by NZ_CP004372_1_100145_101353.
- Phosphate + NADP + L-Aspartate4-semialdehyde <-> H+ + NADPH + 4-Phospho-L-aspartate in the cytosol. L-Aspartate-4-semialdehyde:NADP+ oxidoreductase (phosphorylating) (EC 1.2.1.11), encoded by NZ_CP004372_1_1212435_1211443.